One subsystem of finalModels (diCenzo-GC/S_meliloti_pSymA_swapping), a genome-scale metabolic model of an organism or community that the file does not name: 227 reactions and 606 genes (part 3 of 3).
The model file names no subsystems; reactions are grouped by the subsystem or pathway that their identifiers have in BiGG, VMH, KEGG or MetaCyc, so a group may be only a fragment of its pathway.

125. Acetic Acid transport via diffusion
   Acetate [extracellular space] => Acetate [cytosol]

126. Formic Acid transport via diffusion
   Formate [extracellular space] => Formate [cytosol]

127. formate dehydrogenase (quinone-8: 2 protons), EC 1.2.2.1
   Ubiquinone-8 [cytosol] + 3 H+ [cytosol] + Formate [cytosol] => 2 H+ [extracellular space] + CO2 [cytosol] + Ubiquinol-8 [cytosol]
   Genes: Annotated_BL225C.CDS.10927 and Annotated_BL225C.CDS.10928 and Annotated_BL225C.CDS.10929 and Annotated_BL225C.CDS.10930

128. L-phenylalanine ABC transport
   L-Phenylalanine [extracellular space] + H2O [cytosol] + ATP [cytosol] => H+ [cytosol] + Phosphate [cytosol] + ADP [cytosol] + L-Phenylalanine [cytosol]
   Genes: (smc02118 and smc02119 and smc02120 and smc02121) or (smc02118 and smc02119 and smc02120 and smc02121)

129. L-tyrosine ABC transport
   L-Tyrosine [extracellular space] + H2O [cytosol] + ATP [cytosol] => H+ [cytosol] + Phosphate [cytosol] + ADP [cytosol] + L-Tyrosine [cytosol]
   Genes: (smc02118 and smc02119 and smc02120 and smc02121) or (smc02118 and smc02119 and smc02120 and smc02121)

130. Sucrose ABC transport
   Sucrose [extracellular space] + H2O [cytosol] + ATP [cytosol] => H+ [cytosol] + Phosphate [cytosol] + Sucrose [cytosol] + ADP [cytosol]
   Genes: ((Annotated_BL225C.CDS.13062 and Annotated_BL225C.CDS.13061 and Annotated_BL225C.CDS.13060 and Annotated_BL225C.CDS.13059) or (smc03061 and smc03062 and smc03063 and smc03065)) or (((smb20325) and (smb20326) and (smb20327) and (smb20328)) or (smc03061 and smc03062 and smc03063 and smc03065))

131. D-fructose ABC transport
   D-Fructose [extracellular space] + H2O [cytosol] + ATP [cytosol] => H+ [cytosol] + Phosphate [cytosol] + D-Fructose [cytosol] + ADP [cytosol]
   Genes: (smc02171 and smc02170 and smc02169) or (smc02171 and smc02170 and smc02169)

132. L-cysteine ABC transport
   L-Cysteine [extracellular space] + H2O [cytosol] + ATP [cytosol] => H+ [cytosol] + Phosphate [cytosol] + ADP [cytosol] + L-Cysteine [cytosol]
   Genes: (smc02118 and smc02119 and smc02120 and smc02121) or (smc02118 and smc02119 and smc02120 and smc02121)

133. Glycerol ABC transport
   Glycerol [extracellular space] + H2O [cytosol] + ATP [cytosol] => H+ [cytosol] + Phosphate [cytosol] + ADP [cytosol] + Glycerol [cytosol]
   Genes: (smc02514 and smc02515 and smc02516 and smc02517 and smc02518 and smc02519) or (smc02514 and smc02515 and smc02516 and smc02517 and smc02518 and smc02519)

134. D-alanine:sodium symport
   D-Alanine [extracellular space] + Na+ [extracellular space] => Na+ [cytosol] + D-Alanine [cytosol]
   Genes: smc04263 or smc04263

135. N-Acetyl-D-Glucosamine transport via diffusion
   N-Acetyl-D-glucosamine [extracellular space] => N-Acetyl-D-glucosamine [cytosol]

136. Adenine transport via diffusion
   Adenine [extracellular space] => Adenine [cytosol]

137. Acetoacetic Acid transport via diffusion
   Acetoacetate [extracellular space] => Acetoacetate [cytosol]

138. Thymine transport via diffusion
   Thymine [extracellular space] => Thymine [cytosol]

139. Agmatine ABC transport
   Agmatine [extracellular space] + H2O [cytosol] + ATP [cytosol] => H+ [cytosol] + Phosphate [cytosol] + ADP [cytosol] + Agmatine [cytosol]
   Genes: (smc01652 and smc01653 and smc01654 and smc01655) or (smc01652 and smc01653 and smc01654 and smc01655)

140. Glycogen transport via diffusion
   Glycogen [extracellular space] => Glycogen [cytosol]

141. D-cellobiose ABC transport
   CELB [extracellular space] + H2O [cytosol] + ATP [cytosol] => H+ [cytosol] + Phosphate [cytosol] + CELB [cytosol] + ADP [cytosol]
   Genes: (smc04256 and smc04257 and smc04258 and smc04259) or (smc04256 and smc04257 and smc04258 and smc04259)

142. L-Lactic Acid transport via diffusion
   L-Lactate [extracellular space] => L-Lactate [cytosol]

143. L-threonine ABC transport
   L-Threonine [extracellular space] + H2O [cytosol] + ATP [cytosol] => H+ [cytosol] + Phosphate [cytosol] + ADP [cytosol] + L-Threonine [cytosol]
   Genes: (smc02118 and smc02119 and smc02120 and smc02121) or (smc02118 and smc02119 and smc02120 and smc02121)

144. 2-Aminoethanol transport via diffusion
   Aminoethanol [extracellular space] => Aminoethanol [cytosol]

145. Adenosine transport via diffusion
   Adenosine [extracellular space] => Adenosine [cytosol]

146. Thymidine transport via diffusion
   Thymidine [extracellular space] => Thymidine [cytosol]

147. D-arabinose ABC transport
   D-Arabinose [extracellular space] + H2O [cytosol] + ATP [cytosol] => H+ [cytosol] + Phosphate [cytosol] + ADP [cytosol] + D-Arabinose [cytosol]
   Genes: Annotated_BL225C.CDS.11042 and Annotated_BL225C.CDS.11043 and Annotated_BL225C.CDS.11044 and Annotated_BL225C.CDS.11045

148. D-glutamic acid transport via diffusion
   D-Glutamate [extracellular space] => D-Glutamate [cytosol]

149. Methylamine transport via diffusion
   Methanamine [extracellular space] => Methanamine [cytosol]

150. Protocatechuate ABC transport
   Protocatechuate [extracellular space] + H2O [cytosol] + ATP [cytosol] => H+ [cytosol] + Phosphate [cytosol] + ADP [cytosol] + Protocatechuate [cytosol]
   Genes: (Annotated_BL225C.CDS.13462 and Annotated_BL225C.CDS.13463 and Annotated_BL225C.CDS.13464 and Annotated_BL225C.CDS.13465 and Annotated_BL225C.CDS.13466) or ((smb20568) and (smb20787) and (smb20786) and (smb20785) and (smb20784))

151. Guanine transport via diffusion
   Guanine [extracellular space] => Guanine [cytosol]

152. alpha-D-lactose ABC transport
   LACT [extracellular space] + H2O [cytosol] + ATP [cytosol] => H+ [cytosol] + Phosphate [cytosol] + ADP [cytosol] + LACT [cytosol]
   Genes: (Annotated_BL225C.CDS.13375 and Annotated_BL225C.CDS.13374 and Annotated_BL225C.CDS.13373 and Annotated_BL225C.CDS.13371) or ((smb21652) and (smb21653) and (smb21654) and (smb20002))

153. Homoserine ABC transport
   L-Homoserine [extracellular space] + H2O [cytosol] + ATP [cytosol] => H+ [cytosol] + Phosphate [cytosol] + ADP [cytosol] + L-Homoserine [cytosol]
   Genes: smc02219 and unknown genes

154. Inosine transport via diffusion
   Inosine [extracellular space] => Inosine [cytosol]

155. Uridine ABC transport
   Uridine [extracellular space] + H2O [cytosol] + ATP [cytosol] => H+ [cytosol] + Phosphate [cytosol] + ADP [cytosol] + Uridine [cytosol]
   Genes: (smc01823 and smc01825 and smc01826 and smc01827) or (smc01823 and smc01825 and smc01826 and smc01827)

156. L-citrulline ABC transport
   Citrulline [extracellular space] + H2O [cytosol] + ATP [cytosol] => H+ [cytosol] + Phosphate [cytosol] + ADP [cytosol] + Citrulline [cytosol]
   Genes: Annotated_BL225C.CDS.12711 and Annotated_BL225C.CDS.12710 and Annotated_BL225C.CDS.12709 and unknown gene

157. D-glucosamine ABC transport
   GLUM [extracellular space] + H2O [cytosol] + ATP [cytosol] => H+ [cytosol] + Phosphate [cytosol] + ADP [cytosol] + GLUM [cytosol]
   Genes: ((Annotated_BL225C.CDS.12674 and Annotated_BL225C.CDS.12673 and Annotated_BL225C.CDS.12672 and Annotated_BL225C.CDS.12671) or (Annotated_BL225C.CDS.12668 and Annotated_BL225C.CDS.12665 and Annotated_BL225C.CDS.12664 and Annotated_BL225C.CDS.12663) or unknown gene) or (((smb21135) and (smb21136) and (smb21137) and (smb21138)) or ((smb21216) and (smb21219) and (smb21220) and (smb21221)) or unknown gene)

158. gamma-Amino Butyric Acid transport via diffusion
   GABA [extracellular space] => GABA [cytosol]

159. Urate transport via diffusion
   Urate [extracellular space] => Urate [cytosol]

160. Guanosine transport via diffusion
   Guanosine [extracellular space] => Guanosine [cytosol]

161. Histamine transport via diffusion
   Histamine [extracellular space] => Histamine [cytosol]

162. D-mannitol ABC transport
   D-Mannitol [extracellular space] + H2O [cytosol] + ATP [cytosol] => H+ [cytosol] + Phosphate [cytosol] + ADP [cytosol] + D-Mannitol [cytosol]
   Genes: (smc02514 and smc02515 and smc02516 and smc02517 and smc02518 and smc02519) or (smc02514 and smc02515 and smc02516 and smc02517 and smc02518 and smc02519)

163. D-aspartic acid transport via diffusion
   D-Aspartate [extracellular space] => D-Aspartate [cytosol]

164. 5-Aminovaleric acid transport via diffusion
   5-Aminopentanoate [extracellular space] => 5-Aminopentanoate [cytosol]

165. Cytidine transport via diffusion
   Cytidine [extracellular space] => Cytidine [cytosol]

166. Tyramine transport via diffusion
   Tyramine [extracellular space] => Tyramine [cytosol]

167. Formamide transport via diffusion
   Formamide [extracellular space] => Formamide [cytosol]

168. D-raffinose ABC transport
   Melitose [extracellular space] + H2O [cytosol] + ATP [cytosol] => H+ [cytosol] + Phosphate [cytosol] + ADP [cytosol] + Melitose [cytosol]
   Genes: (Annotated_BL225C.CDS.13384 and Annotated_BL225C.CDS.13383 and Annotated_BL225C.CDS.13382 and Annotated_BL225C.CDS.13381) or ((smb21644) and (smb21645) and (smb21646) and (smb21647))

169. I-erythritol ABC transport
   Phycite [extracellular space] + H2O [cytosol] + ATP [cytosol] => H+ [cytosol] + Phosphate [cytosol] + ADP [cytosol] + Phycite [cytosol]
   Genes: (smc01624 and smc01625 and smc01626 and smc01627 and smc01628) or (smc01624 and smc01625 and smc01626 and smc01627 and smc01628)

170. N-Acetyl-D-mannosamine transport via diffusion
   N-Acetyl-D-mannosamine [extracellular space] => N-Acetyl-D-mannosamine [cytosol]

171. D-lysine transport via diffusion
   D-Lysine [extracellular space] => D-Lysine [cytosol]

172. D-sorbitol ABC transport
   Sorbitol [extracellular space] + H2O [cytosol] + ATP [cytosol] => H+ [cytosol] + Phosphate [cytosol] + ADP [cytosol] + Sorbitol [cytosol]
   Genes: (smc01624 and smc01625 and smc01626 and smc01627 and smc01628) or (smc01624 and smc01625 and smc01626 and smc01627 and smc01628)

173. D-tagatose ABC transport
   D-Tagatose [extracellular space] + H2O [cytosol] + ATP [cytosol] => H+ [cytosol] + Phosphate [cytosol] + ADP [cytosol] + D-Tagatose [cytosol]
   Genes: ((Annotated_BL225C.CDS.10867 and Annotated_BL225C.CDS.10868 and Annotated_BL225C.CDS.10869 and Annotated_BL225C.CDS.10870) or (Annotated_BL225C.CDS.13682 and Annotated_BL225C.CDS.13681 and Annotated_BL225C.CDS.13680) or (Annotated_BL225C.CDS.12445 and Annotated_BL225C.CDS.12444 and Annotated_BL225C.CDS.12443)) or (((smb21421) and (smb21422) and (smb21423)) or ((smb21375) and (smb21376) and (smb21377)))

174. Ethylamine transport via diffusion
   Ethylamine [extracellular space] => Ethylamine [cytosol]

175. Trigonelline ABC transport
   Gynesine [extracellular space] + H2O [cytosol] + ATP [cytosol] => H+ [cytosol] + Phosphate [cytosol] + ADP [cytosol] + Gynesine [cytosol]
   Genes: Annotated_BL225C.CDS.11516 and Annotated_BL225C.CDS.11517 and Annotated_BL225C.CDS.11518 and Annotated_BL225C.CDS.11519

176. L-fucose ABC transport
   L-Fucose [extracellular space] + H2O [cytosol] + ATP [cytosol] => H+ [cytosol] + Phosphate [cytosol] + ADP [cytosol] + L-Fucose [cytosol]
   Genes: ((smc02774 and smc02773 and smc02772) or (Annotated_BL225C.CDS.12704 and Annotated_BL225C.CDS.12703 and Annotated_BL225C.CDS.12702 and Annotated_BL225C.CDS.12701) or (Annotated_BL225C.CDS.12949 and Annotated_BL225C.CDS.12948 and Annotated_BL225C.CDS.12947) or (Annotated_BL225C.CDS.11042 and Annotated_BL225C.CDS.11043 and Annotated_BL225C.CDS.11044 and Annotated_BL225C.CDS.11045)) or ((smc02774 and smc02773 and smc02772) or ((smb21103) and (smb21104) and (smb21105) and (smb21106)) or ((smb20442) and (smb20443) and (smb20444)))

177. (R)-3-hydroxybutyric acid transport via diffusion
   (R)-3-Hydroxybutanoate [extracellular space] => (R)-3-Hydroxybutanoate [cytosol]

178. N-Acetyl-D-Galactosamine transport via diffusion
   N-Acetyl-D-chondrosamine [extracellular space] => N-Acetyl-D-chondrosamine [cytosol]

179. trans-4-hydroxy-L-proline ABC transport
   trans-4-Hydroxy-L-proline [extracellular space] + H2O [cytosol] + ATP [cytosol] => H+ [cytosol] + Phosphate [cytosol] + ADP [cytosol] + trans-4-Hydroxy-L-proline [cytosol]
   Genes: (Annotated_BL225C.CDS.13118 and Annotated_BL225C.CDS.13117 and Annotated_BL225C.CDS.13116 and Annotated_BL225C.CDS.13115) or ((smb20263) and (smb20264) and (smb20265) and (smb20266))

180. Salicin ABC transport
   Salicin [extracellular space] + H2O [cytosol] + ATP [cytosol] => H+ [cytosol] + Phosphate [cytosol] + Salicin [cytosol] + ADP [cytosol]
   Genes: (smc04256 and smc04257 and smc04258 and smc04259) or (smc04256 and smc04257 and smc04258 and smc04259)

181. Stachyose transport via diffusion
   Stachyose [extracellular space] => Stachyose [cytosol]

182. Dulcitol ABC transport
   Dulcose [extracellular space] + H2O [cytosol] + ATP [cytosol] => H+ [cytosol] + Phosphate [cytosol] + ADP [cytosol] + Dulcose [cytosol]
   Genes: ((smc01496 and smc01497 and smc01498 and smc01499) or (Annotated_BL225C.CDS.12445 and Annotated_BL225C.CDS.12444 and Annotated_BL225C.CDS.12443)) or ((smc01496 and smc01497 and smc01498 and smc01499) or ((smb21375) and (smb21376) and (smb21377)))

183. Palatinose ABC transport
   Palatinose [extracellular space] + H2O [cytosol] + ATP [cytosol] => H+ [cytosol] + Phosphate [cytosol] + ADP [cytosol] + Palatinose [cytosol]
   Genes: (Annotated_BL225C.CDS.13062 and Annotated_BL225C.CDS.13061 and Annotated_BL225C.CDS.13060 and Annotated_BL225C.CDS.13059) or ((smb20325) and (smb20326) and (smb20327) and (smb20328))

184. Xanthosine transport via diffusion
   Xanthosine [extracellular space] => Xanthosine [cytosol]

185. L-Pyroglutamic Acid transport via diffusion
   5-Oxoproline [extracellular space] => 5-Oxoproline [cytosol]

186. D-arabitol transport via diffusion
   D-Lyxitol [extracellular space] => D-Lyxitol [cytosol]

187. D-galactosamine ABC transport
   D-Chondrosamine [extracellular space] + H2O [cytosol] + ATP [cytosol] => H+ [cytosol] + Phosphate [cytosol] + ADP [cytosol] + D-Chondrosamine [cytosol]
   Genes: ((Annotated_BL225C.CDS.12674 and Annotated_BL225C.CDS.12673 and Annotated_BL225C.CDS.12672 and Annotated_BL225C.CDS.12671) or (Annotated_BL225C.CDS.12668 and Annotated_BL225C.CDS.12665 and Annotated_BL225C.CDS.12664 and Annotated_BL225C.CDS.12663)) or (((smb21135) and (smb21136) and (smb21137) and (smb21138)) or ((smb21216) and (smb21219) and (smb21220) and (smb21221)))

188. 6-Aminocaproic acid transport via diffusion
   Epsilcapramine [extracellular space] => Epsilcapramine [cytosol]

189. cis-4-hydroxy-D-proline ABC transport
   cis-4-Hydroxy-D-proline [extracellular space] + H2O [cytosol] + ATP [cytosol] => H+ [cytosol] + Phosphate [cytosol] + ADP [cytosol] + cis-4-Hydroxy-D-proline [cytosol]
   Genes: (Annotated_BL225C.CDS.13118 and Annotated_BL225C.CDS.13117 and Annotated_BL225C.CDS.13116 and Annotated_BL225C.CDS.13115) or ((smb20263) and (smb20264) and (smb20265) and (smb20266))

190. Mannosamine transport via diffusion
   D-Mannosamine [extracellular space] => D-Mannosamine [cytosol]

191. Methyl beta-D-galactopyranoside ABC transport
   Methyl beta-D-galactoside [extracellular space] + H2O [cytosol] + ATP [cytosol] => H+ [cytosol] + Phosphate [cytosol] + ADP [cytosol] + Methyl beta-D-galactoside [cytosol]
   Genes: ((Annotated_BL225C.CDS.12345 and Annotated_BL225C.CDS.12344 and Annotated_BL225C.CDS.12343) or (Annotated_BL225C.CDS.13375 and Annotated_BL225C.CDS.13374 and Annotated_BL225C.CDS.13373 and Annotated_BL225C.CDS.13371)) or (((smb20929) and (smb20930) and (smb20931)) or ((smb21652) and (smb21653) and (smb21654) and (smb20002)))

192. Phenylethylamine transport via diffusion
   Phenethylamine [extracellular space] => Phenethylamine [cytosol]

193. D-melibiose ABC transport
   Melibiose [extracellular space] + H2O [cytosol] + ATP [cytosol] => H+ [cytosol] + Phosphate [cytosol] + ADP [cytosol] + Melibiose [cytosol]
   Genes: (Annotated_BL225C.CDS.13384 and Annotated_BL225C.CDS.13383 and Annotated_BL225C.CDS.13382 and Annotated_BL225C.CDS.13381) or ((smb21644) and (smb21645) and (smb21646) and (smb21647))

194. Acetamide transport via diffusion
   Acetamide [extracellular space] => Acetamide [cytosol]

195. Psicose ABC transport
   D-Psicose [extracellular space] + H2O [cytosol] + ATP [cytosol] => H+ [cytosol] + Phosphate [cytosol] + ADP [cytosol] + D-Psicose [cytosol]
   Genes: (Annotated_BL225C.CDS.12914 and Annotated_BL225C.CDS.12913 and Annotated_BL225C.CDS.12912 and Annotated_BL225C.CDS.12911) or ((smb20484) and (smb20485) and (smb20486) and (smb20487))

196. Biuret transport via diffusion
   Biuret [extracellular space] => Biuret [cytosol]

197. Lactulose ABC transport
   Lactulose [extracellular space] + H2O [cytosol] + ATP [cytosol] => H+ [cytosol] + Phosphate [cytosol] + ADP [cytosol] + Lactulose [cytosol]
   Genes: ((Annotated_BL225C.CDS.12345 and Annotated_BL225C.CDS.12344 and Annotated_BL225C.CDS.12343) or (Annotated_BL225C.CDS.13375 and Annotated_BL225C.CDS.13374 and Annotated_BL225C.CDS.13373 and Annotated_BL225C.CDS.13371)) or (((smb20929) and (smb20930) and (smb20931)) or ((smb21652) and (smb21653) and (smb21654) and (smb20002)))

198. Gentiobiose ABC transport
   Gentiobiose [extracellular space] + H2O [cytosol] + ATP [cytosol] => H+ [cytosol] + Phosphate [cytosol] + Gentiobiose [cytosol] + ADP [cytosol]
   Genes: (smc04256 and smc04257 and smc04258 and smc04259) or (smc04256 and smc04257 and smc04258 and smc04259)

199. Dextrin ABC transport
   Dextrin [extracellular space] + H2O [cytosol] + ATP [cytosol] => H+ [cytosol] + Phosphate [cytosol] + ADP [cytosol] + Dextrin [cytosol]
   Genes: (smc04393 and smc04394 and smc04395 and smc04396) or (smc04393 and smc04394 and smc04395 and smc04396)

200. Pectin transport via diffusion
   Pectin [extracellular space] => Pectin [cytosol]

201. b-Methyl-D-Glucoside transport via diffusion
   b-Methyl-D-Glucoside [extracellular space] => b-Methyl-D-Glucoside [cytosol]

202. Laminarin transport via diffusion
   Laminarin [extracellular space] => Laminarin [cytosol]

203. Adonitol ABC transport
   Ribitol [extracellular space] + H2O [cytosol] + ATP [cytosol] => H+ [cytosol] + Phosphate [cytosol] + ADP [cytosol] + Ribitol [cytosol]
   Genes: (smc01624 and smc01625 and smc01626 and smc01627 and smc01628) or (smc01624 and smc01625 and smc01626 and smc01627 and smc01628)

204. L-arabitol ABC transport
   L-Lyxitol [extracellular space] + H2O [cytosol] + ATP [cytosol] => H+ [cytosol] + Phosphate [cytosol] + ADP [cytosol] + L-Lyxitol [cytosol]
   Genes: (smc01624 and smc01625 and smc01626 and smc01627 and smc01628) or (smc01624 and smc01625 and smc01626 and smc01627 and smc01628)

205. D-proline ABC transport
   D-Proline [extracellular space] + H2O [cytosol] + ATP [cytosol] => H+ [cytosol] + Phosphate [cytosol] + ADP [cytosol] + D-Proline [cytosol]
   Genes: (Annotated_BL225C.CDS.13118 and Annotated_BL225C.CDS.13117 and Annotated_BL225C.CDS.13116 and Annotated_BL225C.CDS.13115) or ((smb20263) and (smb20264) and (smb20265) and (smb20266))

206. L-Ectoine ABC transport
   Ectoine [extracellular space] + H2O [cytosol] + ATP [cytosol] => H+ [cytosol] + Phosphate [cytosol] + ADP [cytosol] + Ectoine [cytosol]
   Genes: (Annotated_BL225C.CDS.12960 and Annotated_BL225C.CDS.12959 and Annotated_BL225C.CDS.12958 and Annotated_BL225C.CDS.12957) or ((smb20427) and (smb20428) and (smb20429) and (smb20430))

207. Hydroxyectoine ABC transport
   5-Hydroxyectoine [extracellular space] + H2O [cytosol] + ATP [cytosol] => H+ [cytosol] + Phosphate [cytosol] + ADP [cytosol] + 5-Hydroxyectoine [cytosol]
   Genes: (Annotated_BL225C.CDS.12960 and Annotated_BL225C.CDS.12959 and Annotated_BL225C.CDS.12958 and Annotated_BL225C.CDS.12957) or ((smb20427) and (smb20428) and (smb20429) and (smb20430))

208. L-rhamnose ABC transport
   L-Rhamnose [extracellular space] + H2O [cytosol] + ATP [cytosol] => H+ [cytosol] + Phosphate [cytosol] + ADP [cytosol] + L-Rhamnose [cytosol]
   Genes: (smc02324 and smc02325 and smc03000 and smc03001 and smc03003) or (smc02324 and smc02325 and smc03000 and smc03001 and smc03003)

209. 2-aminoethylphosphonate ABC transport
   Ciliatine [extracellular space] + H2O [cytosol] + ATP [cytosol] => H+ [cytosol] + Phosphate [cytosol] + ADP [cytosol] + Ciliatine [cytosol]
   Genes: ((Annotated_BL225C.CDS.12547 and Annotated_BL225C.CDS.12548 and Annotated_BL225C.CDS.12549 and Annotated_BL225C.CDS.12550) or unknown gene) or (((smb21177) and (smb21176) and (smb21175) and (smb21174)) or unknown gene)

210. N2 gas transport by diffusion
   N2 [extracellular space] <=> N2 [cytosol]

211. cob(I)alamine transport by diffusion
   Cbl [extracellular space] <=> Cbl [cytosol]

212. Homocitrate ABC transport
   Homocitrate [extracellular space] + H2O [cytosol] + ATP [cytosol] => H+ [cytosol] + Phosphate [cytosol] + ADP [cytosol] + Homocitrate [cytosol]
   Genes: unknown gene

213. H2 diffusion out
   H2 [cytosol] => H2 [extracellular space]

214. Manganese-ABC transport, EC 3.6.3.35, 3.A.1.15.-, 7.2.2.c
   Mn2+ [extracellular space] + H2O [cytosol] + ATP [cytosol] => Mn2+ [cytosol] + H+ [cytosol] + Phosphate [cytosol] + ADP [cytosol]
   Genes: (smc02508 and smc02507 and smc02509 and smc02506) or ((smc02508 and smc02507 and smc02509 and smc02506))

215. manganese (Mn+2) transport out via proton antiport (periplasm)
   H+ [extracellular space] + Mn2+ [cytosol] <=> Mn2+ [extracellular space] + H+ [cytosol]
   Genes: smc02724 or smc02724

216. Zinc-ABC transport, EC 3.A.1.15.-, 7.2.2.s
   Zn2+ [extracellular space] + H2O [cytosol] + ATP [cytosol] => Zn2+ [cytosol] + H+ [cytosol] + Phosphate [cytosol] + ADP [cytosol]
   Genes: (smc04244 and smc04245 and smc04243) or ((smc04244 and smc04245 and smc04243))

217. ZN2t4
   H+ [extracellular space] + K+ [extracellular space] + Zn2+ [cytosol] <=> Zn2+ [extracellular space] + K+ [cytosol] + H+ [cytosol]
   Genes: smc04167 or (smc04167)

218. D-Ribose ABC transport, EC 3.6.3.17
   D-Ribose [extracellular space] + H2O [cytosol] + ATP [cytosol] => H+ [cytosol] + Phosphate [cytosol] + ADP [cytosol] + D-Ribose [cytosol]
   Genes: ((Annotated_BL225C.CDS.13071 or Annotated_BL225C.CDS.12474 or Annotated_BL225C.CDS.13036) and (Annotated_BL225C.CDS.11794 or Annotated_BL225C.CDS.13356 or Annotated_BL225C.CDS.12889 or Annotated_BL225C.CDS.10726 or Annotated_BL225C.CDS.12254 or Annotated_BL225C.CDS.12475 or Annotated_BL225C.CDS.13509 or Annotated_BL225C.CDS.11083 or Annotated_BL225C.CDS.13034 or Annotated_BL225C.CDS.12893 or Annotated_BL225C.CDS.13554) and (Annotated_BL225C.CDS.12912 or Annotated_BL225C.CDS.13508 or smc02452 or Annotated_BL225C.CDS.13033 or Annotated_BL225C.CDS.11043 or smc02031 or Annotated_BL225C.CDS.11795 or smc03814 or Annotated_BL225C.CDS.11084 or Annotated_BL225C.CDS.13069 or Annotated_BL225C.CDS.13249 or Annotated_BL225C.CDS.10725 or Annotated_BL225C.CDS.13751 or Annotated_BL225C.CDS.6411 or Annotated_BL225C.CDS.13555 or Annotated_BL225C.CDS.12255 or smc02019 or smb20621 or Annotated_BL225C.CDS.12345 or Annotated_BL225C.CDS.12477)) or ((((smb20316) or (smb21345) or (smb20349)) and ((smb20017) or (smb20507) or (smb20855) or (smb21344) or (smb20718) or (smb20351) or (smb20503) or (smb20673)) and ((smb20486) or (smb20719) or smc02452 or (smb20352) or smc02031 or smc03814 or (smb20318) or (smb20125) or (smb20903) or (smb20315) or (smb20672) or (smb20854) or smc02019 or (smb20929) or (smb21342))))

219. D-ribose transport out via ABC system, EC 3.A.1.2.-
   H2O [cytosol] + ATP [cytosol] + D-Ribose [cytosol] => D-Ribose [extracellular space] + H+ [cytosol] + Phosphate [cytosol] + ADP [cytosol]
   Genes: ((Annotated_BL225C.CDS.13071 or Annotated_BL225C.CDS.12474 or Annotated_BL225C.CDS.13036) and (Annotated_BL225C.CDS.11794 or Annotated_BL225C.CDS.13356 or Annotated_BL225C.CDS.12889 or Annotated_BL225C.CDS.10726 or Annotated_BL225C.CDS.12254 or Annotated_BL225C.CDS.12475 or Annotated_BL225C.CDS.13509 or Annotated_BL225C.CDS.11083 or Annotated_BL225C.CDS.13034 or Annotated_BL225C.CDS.12893 or Annotated_BL225C.CDS.13554) and (Annotated_BL225C.CDS.12912 or Annotated_BL225C.CDS.13508 or smc02452 or Annotated_BL225C.CDS.13033 or Annotated_BL225C.CDS.11043 or smc02031 or Annotated_BL225C.CDS.11795 or smc03814 or Annotated_BL225C.CDS.11084 or Annotated_BL225C.CDS.13069 or Annotated_BL225C.CDS.13249 or Annotated_BL225C.CDS.10725 or Annotated_BL225C.CDS.13751 or Annotated_BL225C.CDS.6411 or Annotated_BL225C.CDS.13555 or Annotated_BL225C.CDS.12255 or smc02019 or smb20621 or Annotated_BL225C.CDS.12345 or Annotated_BL225C.CDS.12477)) or ((((smb20316) or (smb21345) or (smb20349)) and ((smb20017) or (smb20507) or (smb20855) or (smb21344) or (smb20718) or (smb20351) or (smb20503) or (smb20673)) and ((smb20486) or (smb20719) or smc02452 or (smb20352) or smc02031 or smc03814 or (smb20318) or (smb20125) or (smb20903) or (smb20315) or (smb20672) or (smb20854) or smc02019 or (smb20929) or (smb21342))))

220. LYSt3r
   H+ [extracellular space] + L-Lysine [cytosol] <=> L-Lysine [extracellular space] + H+ [cytosol]
   Genes: smc01425 or (smc01425)

221. L-lysine ABC transport, EC 3.6.3.21
   L-Lysine [extracellular space] + H2O [cytosol] + ATP [cytosol] => H+ [cytosol] + Phosphate [cytosol] + ADP [cytosol] + L-Lysine [cytosol]
   Genes: Annotated_BL225C.CDS.10985 and Annotated_BL225C.CDS.10986 and Annotated_BL225C.CDS.10987 and Annotated_BL225C.CDS.10988 and Annotated_BL225C.CDS.10989

222. Copper export via ATPase, EC 3.6.3.-, 3.6.3.4, 3.A.3.-.-
   H2O [cytosol] + ATP [cytosol] + Cu2+ [cytosol] => Cu2+ [extracellular space] + H+ [cytosol] + Phosphate [cytosol] + ADP [cytosol]
   Genes: (Annotated_BL225C.CDS.11264) or ((Annotated_BL225C.CDS.11503 or Annotated_BL225C.CDS.10634 or Annotated_BL225C.CDS.11502))

223. Copper transport via ABC system
   Cu2+ [extracellular space] + H2O [cytosol] + ATP [cytosol] => H+ [cytosol] + Phosphate [cytosol] + ADP [cytosol] + Cu2+ [cytosol]
   Genes: (Annotated_BL225C.CDS.11264) or ((Annotated_BL225C.CDS.11503 or Annotated_BL225C.CDS.10634 or Annotated_BL225C.CDS.11502))

224. L-ornithine ABC transport, EC 3.6.3.21
   Ornithine [extracellular space] + H2O [cytosol] + ATP [cytosol] => H+ [cytosol] + Phosphate [cytosol] + ADP [cytosol] + Ornithine [cytosol]
   Genes: (smc02118 and smc02119 and smc02120 and smc02121) or (smc02118 and smc02119 and smc02120 and smc02121)

225. arginine/ornithine antiporter
   L-Arginine [extracellular space] + Ornithine [cytosol] <=> Ornithine [extracellular space] + L-Arginine [cytosol]
   Genes: Annotated_BL225C.CDS.12106 or Annotated_BL225C.CDS.12107

226. cobalt transport in/out via permease (no H+)
   Co2+ [cytosol] <=> Co2+ [extracellular space]
   Genes: (smc00874 or smc00399) or ((smc00874 or smc00399) or (Annotated_BL225C.CDS.10803 or Annotated_BL225C.CDS.4643))

227. Cobalt ABC transport
   Co2+ [extracellular space] + H2O [cytosol] + ATP [cytosol] => Co2+ [cytosol] + H+ [cytosol] + Phosphate [cytosol] + ADP [cytosol]
   Genes: (Annotated_BL225C.CDS.13316 and Annotated_BL225C.CDS.13315 and Annotated_BL225C.CDS.13314) or ((smb20056) and (smb20057) and (smb20058))

Subsystem: Transport